Path2Models BMID000000141669: Primary bile acid biosynthesis
Organism: Geobacillus thermoglucosidasius (strain C56-YS93)
2 reactions and 1 gene.
The model assigns no subsystems; reactions are grouped by the KEGG pathway of their KEGG reaction, so a group may be only a fragment of its pathway. Arrows are two-way because the pipeline did not curate directions.

1. 3alpha,7alpha-dihydroxy-5beta-cholestanoyl-CoA 25-epimerase, EC 5.1.99.4
   (25R)-3alpha,7alpha-dihydroxy-5beta-cholestan-26-oyl-CoA(4-) <-> (25S)-3α,7α-dihydroxy-5β-cholestanoyl-CoA  (intracellular)
   Genes: MetaCyc_GHH3_2628_MONOMER
   KEGG R08739

2. 3alpha,7alpha,12alpha-trihydroxy-5beta-cholestan-26-oyl-CoA 25-epimerase, EC 5.1.99.4
   (25R)-3alpha,7alpha,12alpha-trihydroxy-5beta-cholestan-26-oyl-CoA(4-) <-> (25S)-3α,7α,12α-trihydroxy-5β-cholestanoyl-CoA  (intracellular)
   Genes: MetaCyc_GHH3_2628_MONOMER
   KEGG R08734